One subsystem of SRR9274794.asm1 (Gibbons-Lab/2021_microbiome_course_data), a genome-scale metabolic model of an organism or community that the file does not name: 4 reactions and 1 gene.
The model file names no subsystems; reactions are grouped by the subsystem or pathway that their identifiers have in BiGG, VMH, KEGG or MetaCyc, so a group may be only a fragment of its pathway.

reaction | equation | compartment | EC | gene rule | PMID
Fatty acid biosynthesis (n-C14:1) | Dodecanoyl-ACP (n-C12:0ACP) + 2 H+ + Malonyl-[acyl-carrier protein] + Nicotinamide adenine dinucleotide phosphate - reduced => Acyl carrier protein + CO2 + H2O + Nicotinamide adenine dinucleotide phosphate + Cis-tetradec-7-enoyl-[acyl-carrier protein] (n-C14:1) | cytosol | - | - | -
B-ketoacyl synthetase (octadecanoate) | Acetyl-CoA + 23 H+ + 8 Malonyl CoA + 16 Nicotinamide adenine dinucleotide phosphate - reduced => 8 CO2 + 9 Coenzyme A + 7 H2O + 16 Nicotinamide adenine dinucleotide phosphate + Octadecanoate (n-C18:0) | cytosol | 2.3.1.41 | k141_19_40 | -
B-ketoacyl synthetase (n-C18:1) | Acetyl-CoA + 22 H+ + 8 Malonyl CoA + 15 Nicotinamide adenine dinucleotide phosphate - reduced => 8 CO2 + 9 Coenzyme A + 7 H2O + 15 Nicotinamide adenine dinucleotide phosphate + Octadecenoate (n-C18:1) | cytosol | - | k141_19_40 | -
B-ketoacyl synthetase (n-C16:1) | Acetyl-CoA + 19 H+ + 7 Malonyl CoA + 13 Nicotinamide adenine dinucleotide phosphate - reduced => 7 CO2 + 8 Coenzyme A + 6 H2O + Hexadecenoate (n-C16:1) + 13 Nicotinamide adenine dinucleotide phosphate | cytosol | - | k141_19_40 | -

Subsystem: Fatty acid synthesis